agita_genomic (mishakula-group/Dechloromonas_agitata_GSM): Methane metabolism
Organism: an organism or community that the file does not name
6 reactions and 5 genes.
The model file names no subsystems; reactions are grouped by the subsystem or pathway that their identifiers have in BiGG, VMH, KEGG or MetaCyc, so a group may be only a fragment of its pathway.

reaction | equation | compartment | EC | gene rule | PMID
Formate:NADP+ oxidoreductase | Formate-c0 + NADP-c0 → CO2-c0 + NADPH-c0 | cytosol | 1.17.1.10 | NZ_KI912532_1_1843302_1845971 | -
D-Xylulose-5-phosphate:formaldehyde glycolaldehydetransferase | Formaldehyde-c0 + D-Xylulose5-phosphate-c0 → Glycerone-c0 + Glyceraldehyde3-phosphate-c0 | cytosol | 2.2.1.3 | NZ_KI912532_1_315123_317075 | -
5,10-methylenetetrahydromethanopterin:glycine hydroxymethyltransferase | H4MPT-c0 + L-Serine-c0 → 5,10-Methylenetetrahydromethanopterin + Glycine-c0 + H2O-c0 | cytosol | 2.1.2.1 | NZ_KI912532_1_1529234_1530475 | - Closed in the default model.
D-Fructose-1,6-bisphosphate 1-phosphohydrolase | D-fructose-1,6-bisphosphate-c0 + H2O-c0 → D-fructose-6-phosphate + Phosphate-c0 | cytosol | 3.1.3.11 | NZ_KI912532_1_313208_314212 | -
ATP:D-fructose-6-phosphate 1-phosphotransferase | ATP-c0 + D-fructose-6-phosphate → ADP-c0 + D-fructose-1,6-bisphosphate-c0 + H+-c0 | cytosol | 2.7.1.11 | - | -
Coenzyme B:coenzyme M:methanophenazine oxidoreductase | CoM-S-S-CoB + Dihydromethanophenazine + H+-c0 → HTP-c0 + CoM-c0 + Methanophenazine | cytosol | 1.8.98.1 | NZ_KI912532_1_3388862_3389317 | -